# Metabolic pathways - Rhodomicrobium lacus (part 5 of 7)
KEGG pathway rlac01100
Organism: Rhodomicrobium lacus (Prokaryotes > Bacteria > Alphaproteobacteria > Rhodomicrobium)
Genes are placed on KEGG's reference pathway by orthology. The organism may not use every step.
Only part of this genome's gene assignments is listed here.

CMP-KDO biosynthesis, ribulose-5P => CMP-KDO (module M00063, partly present)
Step 4: 3-Deoxy-D-manno-octulosonate <=> CMP-3-deoxy-D-manno-octulosonate. CTP + 3-Deoxy-D-manno-octulosonate <=> Diphosphate + CMP-3-deoxy-D-manno-octulosonate (R03351, EC 2.7.7.38). Catalysed by 3-deoxy-manno-octulosonate cytidylyltransferase (CMP-KDO synthetase): kdsB (QMO75_11135).

C1-unit interconversion, prokaryotes (module M00140, partly present)
Step 1: Tetrahydrofolate <=> 5,10-Methylenetetrahydrofolate. Reaction R00945 (glyA), as in step 1 of module M00346.
Step 2: 5,10-Methylenetetrahydrofolate <=> 5,10-Methenyltetrahydrofolate. 5,10-Methylenetetrahydrofolate + NADP+ <=> 5,10-Methenyltetrahydrofolate + NADPH (R01220, EC 1.5.1.5). Catalysed by methylenetetrahydrofolate dehydrogenase (NADP+) / methenyltetrahydrofolate cyclohydrolase: folD (QMO75_16720).
Step 3: 5,10-Methenyltetrahydrofolate <=> 10-Formyltetrahydrofolate. 5,10-Methenyltetrahydrofolate + H2O <=> 10-Formyltetrahydrofolate + H+ (R01655, EC 3.5.4.9). Catalysed by methylenetetrahydrofolate dehydrogenase (NADP+) / methenyltetrahydrofolate cyclohydrolase: folD.
Step 4: 10-Formyltetrahydrofolate <=> Tetrahydrofolate. Reaction R00943.

Pantothenate biosynthesis, valine/L-aspartate => pantothenate (module M00119, partly present)
Step 1: L-Valine <=> 3-Methyl-2-oxobutanoic acid. Reaction R01214 (QMO75_01270), as in step 5 of module M00019.
Step 2: 3-Methyl-2-oxobutanoic acid <=> 2-Dehydropantoate. 5,10-Methylenetetrahydrofolate + 3-Methyl-2-oxobutanoic acid + H2O <=> Tetrahydrofolate + 2-Dehydropantoate (R01226, EC 2.1.2.11). Catalysed by 3-methyl-2-oxobutanoate hydroxymethyltransferase: panB (QMO75_09060).
Step 3: 2-Dehydropantoate <=> (R)-Pantoate. Reaction R02472.
Step 4: New starting compound: L-Aspartate <=> beta-Alanine. Reaction R00489.
Step 5: (R)-Pantoate + beta-Alanine <=> Pantothenate. ATP + (R)-Pantoate + beta-Alanine <=> AMP + Diphosphate + Pantothenate (R02473, EC 6.3.2.1). Catalysed by pantoate--beta-alanine ligase: panC (QMO75_02375).

Isoleucine biosynthesis, pyruvate => 2-oxobutanoate (module M00535, partly present)
Step 1: Pyruvate <=> (R)-2-Methylmalate. Reaction R07399.
Step 2: (R)-2-Methylmalate <=> 2-Methylmaleate. (R)-2-Methylmalate <=> 2-Methylmaleate + H2O (R03896, EC 4.2.1.35). Catalysed by 3-isopropylmalate/(R)-2-methylmalate dehydratase large subunit: leuC; 3-isopropylmalate/(R)-2-methylmalate dehydratase small subunit: leuD.
Step 3: 2-Methylmaleate <=> D-erythro-3-Methylmalate. 2-Methylmaleate + H2O <=> D-erythro-3-Methylmalate (R03898, EC 4.2.1.35). Catalysed by 3-isopropylmalate/(R)-2-methylmalate dehydratase large subunit: leuC; 3-isopropylmalate/(R)-2-methylmalate dehydratase small subunit: leuD.
Step 4: D-erythro-3-Methylmalate <=> 2-Oxobutanoate. 2-Oxobutanoate + CO2 + NADH + H+ <=> D-erythro-3-Methylmalate + NAD+ (R00994, EC 1.1.1.85). Catalysed by 3-isopropylmalate dehydrogenase: leuB.

Thiamine salvage pathway, HMP/HET => TMP (module M00899, partly present)
Step 1: 5-(2-Hydroxyethyl)-4-methylthiazole <=> 4-Methyl-5-(2-phosphooxyethyl)thiazole. Reaction R04448.
Step 2: New starting compound: 4-Amino-5-hydroxymethyl-2-methylpyrimidine <=> 4-Amino-2-methyl-5-(phosphooxymethyl)pyrimidine. ATP + 4-Amino-5-hydroxymethyl-2-methylpyrimidine <=> ADP + 4-Amino-2-methyl-5-(phosphooxymethyl)pyrimidine (R03471, EC 2.7.1.49). Catalysed by hydroxymethylpyrimidine/phosphomethylpyrimidine kinase: thiD.
Step 3: 4-Amino-2-methyl-5-(phosphooxymethyl)pyrimidine <=> 4-Amino-5-hydroxymethyl-2-methylpyrimidine diphosphate. Reaction R04509 (thiD), as in step 7 of module M00127.
Step 4: 4-Amino-5-hydroxymethyl-2-methylpyrimidine diphosphate + 4-Methyl-5-(2-phosphooxyethyl)thiazole <=> Thiamin monophosphate. 4-Amino-5-hydroxymethyl-2-methylpyrimidine diphosphate + 4-Methyl-5-(2-phosphooxyethyl)thiazole <=> Diphosphate + Thiamin monophosphate (R03223, EC 2.5.1.3). Catalysed by thiamine-phosphate pyrophosphorylase: QMO75_03975, QMO75_05870.

UDP-MurNAc biosynthesis, anhMurNAc => UDP-MurNAc (module M00996, partly present)
Step 1: 1,6-Anhydro-N-acetyl-beta-muramate <=> N-Acetylmuramic acid 6-phosphate. ATP + 1,6-Anhydro-N-acetyl-beta-muramate + H2O <=> ADP + N-Acetylmuramic acid 6-phosphate (R12755, EC 2.7.1.170). Catalysed by anhydro-N-acetylmuramic acid kinase: QMO75_06915.
Step 2: N-Acetylmuramic acid 6-phosphate <=> N-Acetylmuramate. Reaction R11785.
Step 3: N-Acetylmuramate <=> N-Acetylmuramic acid alpha-1-phosphate. N-Acetylmuramate + ATP <=> N-Acetylmuramic acid alpha-1-phosphate + ADP (R11024, EC 2.7.1.221). Catalysed by N-acetylmuramate 1-kinase: tsaE (QMO75_15735).
Step 4: N-Acetylmuramic acid alpha-1-phosphate <=> UDP-N-acetylmuramate. N-Acetylmuramic acid alpha-1-phosphate + UTP <=> UDP-N-acetylmuramate + Diphosphate (R11025, EC 2.7.7.99). Catalysed by N-acetyl-alpha-D-muramate 1-phosphate uridylyltransferase: QMO75_01265.

Okenone biosynthesis, bacteria, lycopene => okenone (module M01043, partly present)
Step 1: Lycopene <=> gamma-Carotene. Reaction R05341 (crtY), as in step 1 of module M01045.
Step 2: gamma-Carotene <=> 1'-Hydroxy-gamma-carotene. gamma-Carotene + H2O <=> 1'-Hydroxy-gamma-carotene (R07516, EC 4.2.1.131). Catalysed by carotenoid 1,2-hydratase: QMO75_01190.
Step 3: 1'-Hydroxy-gamma-carotene <=> 1'-Hydroxy-1',2'-dihydro-beta,psi-caroten-4'-one. Reaction R12752.
Step 4: 1'-Hydroxy-1',2'-dihydro-beta,psi-caroten-4'-one <=> Thiothece-474. 1'-Hydroxy-1',2'-dihydro-beta,psi-caroten-4'-one + S-Adenosyl-L-methionine <=> Thiothece-474 + S-Adenosyl-L-homocysteine (R12753, EC 2.1.1.210). Catalysed by demethylspheroidene O-methyltransferase: QMO75_01200.
Step 5: Thiothece-474 <=> Okenone. Reaction R07849.

Glycogen degradation, glycogen => glucose-6P (module M00855, partly present)
Step 1: Starch <=> D-Glucose 1-phosphate. Starch + Orthophosphate <=> Amylose + D-Glucose 1-phosphate (R02111, EC 2.4.1.1). Catalysed by glycogen phosphorylase: QMO75_08535.
Step 2: D-Glucose 1-phosphate <=> D-Glucose 6-phosphate (R08639, EC 5.4.2.2). Catalysed by phosphoglucomutase: QMO75_08965; phosphomannomutase / phosphoglucomutase: QMO75_16690.

Guanine ribonucleotide degradation, GMP => Urate (module M00959, partly present)
Step 1: GMP <=> Guanosine. GMP + H2O <=> Guanosine + Orthophosphate (R01227, EC 3.1.3.5). Catalysed by 5'/3'-nucleotidase: surE.
Step 2: Guanosine <=> Guanine. Guanosine + Orthophosphate <=> Guanine + alpha-D-Ribose 1-phosphate (R02147, EC 2.4.2.1). Catalysed by purine-nucleoside/S-methyl-5'-thioadenosine phosphorylase / adenosine deaminase: pgeF.
Step 3: Guanine <=> Xanthine. Reaction R01676.
Step 4: Xanthine <=> Urate. Reaction R02103 or R02107.

Lutein biosynthesis, plants, lycopene => lutein (module M01040, partly present)
Step 1: Lycopene <=> delta-Carotene. Reaction R06963.
Step 2: delta-Carotene <=> alpha-Carotene (R06962, EC 5.5.1.19). Catalysed by lycopene beta-cyclase: crtY.
Step 3: alpha-Carotene <=> Zeinoxanthin. alpha-Carotene + 2 Reduced ferredoxin + H+ + Oxygen <=> Zeinoxanthin + 2 Oxidized ferredoxin + H2O (R07530, EC 1.14.15.24). Catalysed by beta-carotene 3-hydroxylase: QMO75_01580.
Step 4: Zeinoxanthin <=> Lutein. Reaction R07531.

Dimethylsulfoniopropionate (DMSP) degradation, demethylation pathway, DMSP => methanethiol (module M00990, partly present)
Step 1: S,S-Dimethyl-beta-propiothetin <=> 3-(Methylthio)propanoate. Reaction R10333.
Step 2: 3-(Methylthio)propanoate <=> 3-(Methylthio)propanoyl-CoA. ATP + 3-(Methylthio)propanoate + CoA <=> AMP + Diphosphate + 3-(Methylthio)propanoyl-CoA (R10820, EC 6.2.1.44). Catalysed by 3-(methylthio)propionyl---CoA ligase: QMO75_07750.
Step 3: 3-(Methylthio)propanoyl-CoA <=> 3-(Methylthio)acryloyl-CoA. 3-(Methylthio)propanoyl-CoA + Acceptor <=> 3-(Methylthio)acryloyl-CoA + Reduced acceptor (R11130, EC 1.3.99.41). Catalysed by 3-(methylsulfanyl)propanoyl-CoA dehydrogenase: QMO75_02140, QMO75_14370.
Step 4: 3-(Methylthio)acryloyl-CoA <=> Methanethiol + Acetaldehyde. Reaction R10936.

Further reactions
- (25R)-3alpha,7alpha,12alpha-Trihydroxy-5beta-cholestan-26-oyl-CoA <=> (25S)-3alpha,7alpha,12alpha-Trihydroxy-5beta-cholestan-26-oyl-CoA (R08734, EC 5.1.99.4). Catalysed by alpha-methylacyl-CoA racemase: QMO75_05635.
- (25R)-3alpha,7alpha-Dihydroxy-5beta-cholestanoyl-CoA <=> (25S)-3alpha,7alpha-Dihydroxy-5beta-cholestanoyl-CoA (R08739, EC 5.1.99.4). Catalysed by alpha-methylacyl-CoA racemase: QMO75_05635.
- 2-Hydroxymuconate <=> gamma-Oxalocrotonate (R03966, EC 5.3.2.6). Catalysed by 4-oxalocrotonate tautomerase: QMO75_03985, QMO75_06975.
- 2-Hydroxy-5-methyl-cis,cis-muconate <=> 2-Oxo-5-methyl-cis-muconate (R05389, EC 5.3.2.6). Catalysed by 4-oxalocrotonate tautomerase: QMO75_03985, QMO75_06975.
- 2-Oxoglutarate + Acetyl-CoA <=> (R)-2-Hydroxybutane-1,2,4-tricarboxylate. Acetyl-CoA + H2O + 2-Oxoglutarate <=> (R)-2-Hydroxybutane-1,2,4-tricarboxylate + CoA (R00271, EC 2.3.3.14). Catalysed by homocitrate synthase NifV: nifV (QMO75_08525).
- 2-Oxoglutarate <=> L-Glutamate. L-Glutamate + NADP+ + H2O <=> 2-Oxoglutarate + Ammonia + NADPH + H+ (R00248, EC 1.4.1.13). Catalysed by glutamate synthase (NADPH) large chain: gltB (QMO75_07680); glutamate synthase (NADPH) small chain: QMO75_07675.
- 5'-Methylthioadenosine <=> S-Methyl-5-thio-D-ribose 1-phosphate. 5'-Methylthioadenosine + Orthophosphate <=> Adenine + S-Methyl-5-thio-D-ribose 1-phosphate (R01402, EC 2.4.2.28). Catalysed by 5'-methylthioadenosine phosphorylase: QMO75_10320; purine-nucleoside/S-methyl-5'-thioadenosine phosphorylase / adenosine deaminase: pgeF.
- S-Methyl-5-thio-D-ribose 1-phosphate <=> S-Methyl-5-thio-D-ribulose 1-phosphate (R04420, EC 5.3.1.23). Catalysed by methylthioribose-1-phosphate isomerase: mtnA (QMO75_02905).
- trans-Anhydromevalonate 5-phosphate <=> Isopentenyl phosphate. trans-Anhydromevalonate 5-phosphate <=> Isopentenyl phosphate + CO2 (R12895, EC 4.1.1.126). Catalysed by flavin prenyltransferase: QMO75_12650.
- Phosphoenolpyruvate <=> Pyruvate. ATP + Pyruvate <=> ADP + Phosphoenolpyruvate (R00200, EC 2.7.1.40). Catalysed by pyruvate kinase: pyk (QMO75_05910).
- (5S,6S)-6-Amino-5-hydroxycyclohexa-1,3-diene-1-carboxylate <=> (1R,6S)-6-Amino-5-oxocyclohex-2-ene-1-carboxylate (R09707, EC 5.3.3.17). Catalysed by trans-2,3-dihydro-3-hydroxyanthranilate isomerase: QMO75_09270.
- 5-Oxopentanoate <=> Glutarate. 5-Oxopentanoate + NAD+ + H2O <=> Glutarate + NADH + H+ (R02401, EC 1.2.1.20). Catalysed by succinate-semialdehyde dehydrogenase / glutarate-semialdehyde dehydrogenase: QMO75_10400, QMO75_16425.
- Glutaryl-CoA <=> Crotonoyl-CoA. Glutaryl-CoA + Electron-transferring flavoprotein <=> Crotonoyl-CoA + Reduced electron-transferring flavoprotein + CO2 (R02488, EC 1.3.8.6). Catalysed by glutaryl-CoA dehydrogenase: QMO75_01915, QMO75_05065.
- L-Lysine <=> D-Lysine (R00460, EC 5.1.1.10). Catalysed by amino-acid racemase: QMO75_03915.
- D-Ribulose 1,5-bisphosphate <=> 2-Phosphoglycolate + 3-Phospho-D-glycerate. D-Ribulose 1,5-bisphosphate + Oxygen <=> 3-Phospho-D-glycerate + 2-Phosphoglycolate (R03140, EC 4.1.1.39). Catalysed by ribulose-bisphosphate carboxylase large chain: QMO75_08760, QMO75_14410; ribulose-bisphosphate carboxylase small chain: QMO75_08755.
- 2-Phosphoglycolate <=> Glycolate. 2-Phosphoglycolate + H2O <=> Glycolate + Orthophosphate (R01334, EC 3.1.3.18). Catalysed by phosphoglycolate phosphatase: QMO75_07585, QMO75_10340, gph (QMO75_14685).
- Glycolate + Oxygen <=> Glyoxylate + Hydrogen peroxide (R00475, EC 1.1.3.15). Catalysed by glycolate dehydrogenase FAD-linked subunit: QMO75_11710; glycolate dehydrogenase FAD-binding subunit: QMO75_11715; glycolate dehydrogenase iron-sulfur subunit: glcF (QMO75_11720).
- Demethylmenaquinol <=> Menaquinol. Demethylmenaquinol + S-Adenosyl-L-methionine <=> Menaquinol + S-Adenosyl-L-homocysteine (R09736, EC 2.1.1.163). Catalysed by demethylmenaquinone methyltransferase / 2-methoxy-6-polyprenyl-1,4-benzoquinol methylase: ubiE.
- 5-Carboxy-2-pentenoyl-CoA <=> (3S)-3-Hydroxyadipyl-CoA. 5-Carboxy-2-pentenoyl-CoA + H2O <=> (3S)-3-Hydroxyadipyl-CoA (R06942, EC 4.2.1.17). Catalysed by enoyl-CoA hydratase: QMO75_13770; 3-hydroxyacyl-CoA dehydrogenase / enoyl-CoA hydratase / 3-hydroxybutyryl-CoA epimerase: QMO75_03820, QMO75_05640.
- (3S)-3-Hydroxyadipyl-CoA <=> 3-Oxoadipyl-CoA. (3S)-3-Hydroxyadipyl-CoA + NAD+ <=> 3-Oxoadipyl-CoA + NADH + H+ (R06941, EC 1.1.1.157, 1.1.1.35). Catalysed by 3-hydroxybutyryl-CoA dehydrogenase: QMO75_15945; 3-hydroxyacyl-CoA dehydrogenase / enoyl-CoA hydratase / 3-hydroxybutyryl-CoA epimerase: QMO75_03820, QMO75_05640.
- Coproporphyrin III <=> Fe-coproporphyrin III. Fe-coproporphyrin III + 2 H+ <=> Coproporphyrin III + Fe2+ (R11329, EC 4.99.1.9). Catalysed by protoporphyrin/coproporphyrin ferrochelatase: hemH.
- Glycine <=> Iminoglycine. Glycine + Oxygen <=> Iminoglycine + Hydrogen peroxide (R07463, EC 1.4.3.19). Catalysed by glycine oxidase: QMO75_03960.
- Oxaloacetate <=> L-Aspartate. L-Aspartate + 2-Oxoglutarate <=> Oxaloacetate + L-Glutamate (R00355, EC 2.6.1.1). Catalysed by aspartate aminotransferase: QMO75_02165.
- Glycine <=> 5-Aminolevulinate. Succinyl-CoA + Glycine <=> 5-Aminolevulinate + CoA + CO2 (R00830, EC 2.3.1.37). Catalysed by 5-aminolevulinate synthase: hemA (QMO75_15955).
- Sirohydrochlorin <=> Siroheme. Siroheme + 2 H+ <=> Fe2+ + Sirohydrochlorin (R02864, EC 4.99.1.4). Catalysed by uroporphyrin-III C-methyltransferase / precorrin-2 dehydrogenase / sirohydrochlorin ferrochelatase: cysG.
- Anthraniloyl-CoA <=> 2-Methylquinolin-4-ol. Anthraniloyl-CoA + 2 Malonyl-CoA <=> 2-Methylquinolin-4-ol + 3 CO2 + 3 CoA (R12049, EC 2.3.1.-). Catalysed by acyl carrier protein: QMO75_04295.
- Indoleglycerol phosphate <=> Indole. Indoleglycerol phosphate <=> Indole + D-Glyceraldehyde 3-phosphate (R02340, EC 4.2.1.20). Catalysed by tryptophan synthase alpha chain: trpA; tryptophan synthase beta chain: trpB; tryptophan synthase beta chain: QMO75_09710.
- Nitrogen <=> Ammonia. 16 ATP + Nitrogen + 8 Reduced ferredoxin + 8 H+ + 16 H2O <=> 16 Orthophosphate + 16 ADP + 8 Oxidized ferredoxin + 2 Ammonia + Hydrogen (R05185, EC 1.18.6.1). Catalysed by nitrogenase delta subunit: anfG (QMO75_06515); nitrogenase molybdenum-iron protein alpha chain: QMO75_01750, anfD (QMO75_06510), QMO75_08865, QMO75_08870, nifD (QMO75_14465); nitrogenase iron protein NifH: nifH (QMO75_06505), QMO75_11880; nitrogenase molybdenum-iron protein beta chain: anfK (QMO75_06520), QMO75_08875, QMO75_11890, nifK (QMO75_14460).
- Acetate <=> Acetyl phosphate. ATP + Acetate <=> ADP + Acetyl phosphate (R00315, EC 2.7.2.1). Catalysed by acetate kinase: QMO75_16345.
- Acetate <=> Acetyl-CoA. ATP + Acetate + CoA <=> AMP + Diphosphate + Acetyl-CoA (R00235, EC 6.2.1.1). Catalysed by acetyl-CoA synthetase: acs (QMO75_05460), acs (QMO75_15080).
- CO2 <=> CO. CO + H2O + 2 Oxidized ferredoxin <=> CO2 + 2 Reduced ferredoxin + 2 H+ (R07157, EC 1.2.7.4). Catalysed by anaerobic carbon-monoxide dehydrogenase catalytic subunit: QMO75_13075.
- 5,10-Methylenetetrahydrofolate <=> 5-Methyltetrahydrofolate. 5-Methyltetrahydrofolate + NAD+ <=> 5,10-Methylenetetrahydrofolate + NADH + H+ (R07168, EC 1.5.1.54). Catalysed by methylenetetrahydrofolate reductase (NADH): metF (QMO75_08725).
- Thiamin monophosphate <=> Thiamine. Thiamin monophosphate + H2O <=> Thiamine + Orthophosphate (R02135, EC 3.1.3.1). Catalysed by alkaline phosphatase: QMO75_07280.
- L-Tryptophan <=> Tryptamine. L-Tryptophan <=> Tryptamine + CO2 (R00685, EC 4.1.1.105, 4.1.1.28). Catalysed by aromatic-L-amino-acid/L-tryptophan decarboxylase: QMO75_11760.
- Starch <=> Maltodextrin. Starch + n H2O <=> (n+1) Maltodextrin (R11261, EC 3.2.1.68). Catalysed by isoamylase: glgX (QMO75_08555).
- L-Threonine <=> 2-Oxobutanoate. L-Threonine <=> 2-Oxobutanoate + Ammonia (R00996, EC 4.3.1.19). Catalysed by threonine dehydratase: QMO75_03950, QMO75_14725.
- 7,8-Dihydroneopterin 3'-triphosphate <=> 6-Pyruvoyltetrahydropterin. 7,8-Dihydroneopterin 3'-triphosphate <=> 6-Pyruvoyltetrahydropterin + Triphosphate (R04286, EC 4.2.3.12). Catalysed by 6-pyruvoyltetrahydropterin/6-carboxytetrahydropterin synthase: queD.
- L-Tyrosine <=> Tyramine. L-Tyrosine <=> Tyramine + CO2 (R00736, EC 4.1.1.28). Catalysed by aromatic-L-amino-acid/L-tryptophan decarboxylase: QMO75_11760.
- (2R)-3-Sulfolactate <=> 3-Sulfopyruvate. (2R)-3-Sulfolactate + NAD+ <=> 3-Sulfopyruvate + NADH + H+ (R07136, EC 1.1.1.37). Catalysed by malate dehydrogenase: mdh.
- L-Tyrosine <=> 3-(4-Hydroxyphenyl)pyruvate. L-Tyrosine + 2-Oxoglutarate <=> 3-(4-Hydroxyphenyl)pyruvate + L-Glutamate (R00734, EC 2.6.1.1, 2.6.1.9). Catalysed by aspartate aminotransferase: QMO75_02165; histidinol-phosphate aminotransferase: hisC.
- 3-Oxopropanoate <=> Acetyl-CoA. 3-Oxopropanoate + CoA + NAD+ <=> Acetyl-CoA + CO2 + NADH + H+ (R00705, EC 1.2.1.18, 1.2.1.27). Catalysed by malonate-semialdehyde dehydrogenase (acetylating) / methylmalonate-semialdehyde dehydrogenase: QMO75_00750.
- 3-Oxopropanoate <=> Acetyl-CoA. 3-Oxopropanoate + CoA + NADP+ <=> Acetyl-CoA + CO2 + NADPH + H+ (R00706, EC 1.2.1.18). Catalysed by malonate-semialdehyde dehydrogenase (acetylating) / methylmalonate-semialdehyde dehydrogenase: QMO75_00750.
- O-Phospho-L-homoserine <=> L-Threonine. O-Phospho-L-homoserine + H2O <=> L-Threonine + Orthophosphate (R01466, EC 4.2.3.1). Catalysed by threonine synthase: thrC (QMO75_02670).
- Acetoacetate <=> (R)-3-Hydroxybutanoate. (R)-3-Hydroxybutanoate + NAD+ <=> Acetoacetate + NADH + H+ (R01361, EC 1.1.1.30). Catalysed by 3-hydroxybutyrate dehydrogenase: QMO75_01645.
- L-Serine <=> Pyruvate. L-Serine <=> Pyruvate + Ammonia (R00220, EC 4.3.1.19). Catalysed by threonine dehydratase: QMO75_03950, QMO75_14725.
- 8-Amino-7-(carboxyamino)nonanoate <=> Dethiobiotin. 8-Amino-7-(carboxyamino)nonanoate + ATP <=> Dethiobiotin + ADP + Orthophosphate (R12934, EC 6.3.3.3). Catalysed by dethiobiotin synthetase: bioD.
- D-Glucose 1-phosphate <=> CDP-glucose. CTP + D-Glucose 1-phosphate <=> Diphosphate + CDP-glucose (R00956, EC 2.7.7.33). Catalysed by glucose-1-phosphate cytidylyltransferase: QMO75_03790.
- L-Histidine <=> Hercynine. L-Histidine + 3 S-Adenosyl-L-methionine + H+ <=> Hercynine + 3 S-Adenosyl-L-homocysteine (R01169, EC 2.1.1.44). Catalysed by L-histidine Nalpha-methyltransferase: egtD (QMO75_15910).
- 1D-myo-Inositol 3-phosphate <=> myo-Inositol. 1D-myo-Inositol 3-phosphate + H2O <=> myo-Inositol + Orthophosphate (R01187, EC 3.1.3.25). Catalysed by myo-inositol-1(or 4)-monophosphatase: QMO75_10240, QMO75_13605.
- 5-Hydroxy-L-tryptophan <=> Serotonin. 5-Hydroxy-L-tryptophan <=> Serotonin + CO2 (R02701, EC 4.1.1.28). Catalysed by aromatic-L-amino-acid/L-tryptophan decarboxylase: QMO75_11760.
- 3,4-Dihydroxy-L-phenylalanine <=> Dopamine. 3,4-Dihydroxy-L-phenylalanine <=> Dopamine + CO2 (R02080, EC 4.1.1.28). Catalysed by aromatic-L-amino-acid/L-tryptophan decarboxylase: QMO75_11760.
- Sulfate <=> Adenylyl sulfate. ATP + Sulfate <=> Diphosphate + Adenylyl sulfate (R00529, EC 2.7.7.4). Catalysed by sulfate adenylyltransferase subunit 1: QMO75_08980; sulfate adenylyltransferase subunit 2: cysD (QMO75_08975).
- 3'-Phosphoadenylyl sulfate <=> Sulfite. Thioredoxin + 3'-Phosphoadenylyl sulfate <=> Thioredoxin disulfide + Sulfite + Adenosine 3',5'-bisphosphate (R02021, EC 1.8.4.8). Catalysed by phosphoadenosine phosphosulfate reductase: QMO75_08970.
- Sulfite <=> Hydrogen sulfide. Hydrogen sulfide + 3 NADP+ + 3 H2O <=> Sulfite + 3 NADPH + 3 H+ (R00858, EC 1.8.1.2). Catalysed by sulfite reductase (NADPH) hemoprotein beta-component: QMO75_06290.
- 1-Acyl-sn-glycerol 3-phosphate <=> Phosphatidate. Phosphatidate + CoA <=> 1-Acyl-sn-glycerol 3-phosphate + Acyl-CoA (R02241, EC 2.3.1.51). Catalysed by 1-acyl-sn-glycerol-3-phosphate acyltransferase: QMO75_13660.
- 1,2-Diacyl-sn-glycerol <=> Triacylglycerol. Triacylglycerol + CoA <=> 1,2-Diacyl-sn-glycerol + Acyl-CoA (R02251, EC 2.3.1.20). Catalysed by wax synthase / diacylglycerol O-acyltransferase: QMO75_00695.
- Canthaxanthin <=> Phoenicoxanthin. Canthaxanthin + 2 Reduced ferredoxin + H+ + Oxygen <=> Phoenicoxanthin + 2 Oxidized ferredoxin + H2O (R07568, EC 1.14.15.24). Catalysed by beta-carotene 3-hydroxylase: QMO75_01580.
- Phoenicoxanthin <=> Astaxanthin. Phoenicoxanthin + 2 Reduced ferredoxin + H+ + Oxygen <=> Astaxanthin + 2 Oxidized ferredoxin + H2O (R07572, EC 1.14.15.24). Catalysed by beta-carotene 3-hydroxylase: QMO75_01580.
- Prephenate <=> Phenylpyruvate. Prephenate <=> Phenylpyruvate + H2O + CO2 (R01373, EC 4.2.1.51). Catalysed by prephenate dehydratase: QMO75_12335.
- Phenylpyruvate <=> L-Phenylalanine. L-Phenylalanine + 2-Oxoglutarate <=> Phenylpyruvate + L-Glutamate (R00694, EC 2.6.1.1, 2.6.1.9). Catalysed by aspartate aminotransferase: QMO75_02165; histidinol-phosphate aminotransferase: hisC.
- Prephenate <=> 3-(4-Hydroxyphenyl)pyruvate. Prephenate + NAD+ <=> 3-(4-Hydroxyphenyl)pyruvate + CO2 + NADH + H+ (R01728, EC 1.3.1.12). Catalysed by cyclohexadieny/prephenate dehydrogenase: QMO75_11240.
- Succinate semialdehyde <=> Succinate. Succinate semialdehyde + NAD+ + H2O <=> Succinate + NADH + H+ (R00713, EC 1.2.1.16). Catalysed by succinate-semialdehyde dehydrogenase / glutarate-semialdehyde dehydrogenase: QMO75_10400, QMO75_16425.
- Succinate semialdehyde <=> Succinate. Succinate semialdehyde + NADP+ + H2O <=> Succinate + NADPH + H+ (R00714, EC 1.2.1.16, 1.2.1.79). Catalysed by succinate-semialdehyde dehydrogenase / glutarate-semialdehyde dehydrogenase: QMO75_10400, QMO75_16425.
- L-Arogenate <=> L-Tyrosine. L-Arogenate + NAD+ <=> L-Tyrosine + CO2 + NADH + H+ (R00732, EC 1.3.1.43). Catalysed by cyclohexadieny/prephenate dehydrogenase: QMO75_11240.
- L-Ornithine <=> D-Ornithine (R00672, EC 5.1.1.10). Catalysed by amino-acid racemase: QMO75_03915.
- L-Arogenate <=> L-Phenylalanine. L-Arogenate <=> L-Phenylalanine + H2O + CO2 (R00691, EC 4.2.1.51). Catalysed by prephenate dehydratase: QMO75_12335.
- L-Ornithine <=> Putrescine. L-Ornithine <=> Putrescine + CO2 (R00670, EC 4.1.1.17). Catalysed by ornithine decarboxylase: QMO75_15170.
- Hexadecanoic acid <=> Palmitoyl-CoA. ATP + Hexadecanoic acid + CoA <=> AMP + Palmitoyl-CoA + Diphosphate (R01280, EC 6.2.1.3). Catalysed by long-chain-fatty-acid---CoA ligase: QMO75_02565, QMO75_03920, QMO75_13195.
- Ubiquinone + NADH + H+ => Ubiquinol + NAD+. Ubiquinone + NADH + H+ + 4 H+ <=> Ubiquinol + NAD+ + 4 H+ (R11945, EC 7.1.1.2). Catalysed by NADH-quinone oxidoreductase subunit A: QMO75_16870; NADH-quinone oxidoreductase subunit C: QMO75_16860; NADH-quinone oxidoreductase subunit D: QMO75_16850; NADH-quinone oxidoreductase subunit E: nuoE (QMO75_16835); NADH-quinone oxidoreductase subunit F: nuoF (QMO75_16830); NADH-quinone oxidoreductase subunit G: nuoG (QMO75_08570); NADH-quinone oxidoreductase subunit H: nuoH (QMO75_08575); NADH-quinone oxidoreductase subunit I: nuoI (QMO75_08580); NADH-quinone oxidoreductase subunit J: QMO75_08585; NADH-quinone oxidoreductase subunit K: nuoK (QMO75_08590); NADH-quinone oxidoreductase subunit L: nuoL (QMO75_08595); NADH-quinone oxidoreductase subunit M: QMO75_08600; NADH-quinone oxidoreductase subunit N: nuoN (QMO75_08605).
- D-Ribose 5-phosphate <=> 5-Phospho-alpha-D-ribose 1-diphosphate. ATP + D-Ribose 5-phosphate <=> AMP + 5-Phospho-alpha-D-ribose 1-diphosphate (R01049, EC 2.7.6.1). Catalysed by ribose-phosphate pyrophosphokinase: QMO75_16565.
- Thiosulfate <=> Sulfate. Thiosulfate + 5 H2O + 8 Ferricytochrome c <=> 2 Sulfate + 8 Ferrocytochrome c + 10 H+ (R10151). Catalysed by L-cysteine S-thiosulfotransferase: soxA (QMO75_14675); L-cysteine S-thiosulfotransferase: soxX (QMO75_14680).
- Hydrogen sulfide <=> Sulfur. Hydrogen sulfide + 2 Ferricytochrome c <=> Sulfur + 2 Ferrocytochrome c + 2 H+ (R09499, EC 1.8.2.3). Catalysed by sulfide dehydrogenase [flavocytochrome c] flavoprotein chain: QMO75_13620.
- 2-Oxoadipate <=> Glutaryl-CoA. 2-Oxoadipate + CoA + NAD+ <=> Glutaryl-CoA + CO2 + NADH + H+ (R01933, EC 1.2.1.-). Catalysed by dihydrolipoyl dehydrogenase: lpdA; 2-oxoglutarate dehydrogenase E2 component (dihydrolipoamide succinyltransferase): odhB.
- 3-Dehydroshikimate <=> 3,4-Dihydroxybenzoate. 3-Dehydroshikimate <=> 3,4-Dihydroxybenzoate + H2O (R01627, EC 4.2.1.118). Catalysed by 3-dehydroshikimate dehydratase: QMO75_12635.
- Malonyl-[acyl-carrier protein] + Hexadecanoyl-[acp] <=> 3-Oxostearoyl-[acp]. Hexadecanoyl-[acp] + Malonyl-[acyl-carrier protein] <=> 3-Oxostearoyl-[acp] + Acyl-carrier protein + CO2 (R07762, EC 2.3.1.179, 2.3.1.41). Catalysed by 3-oxoacyl-[acyl-carrier-protein] synthase I: fabB; 3-oxoacyl-[acyl-carrier-protein] synthase II: fabF.
- 3-Oxostearoyl-[acp] <=> (3R)-3-Hydroxyoctadecanoyl-[acyl-carrier protein]. 3-Oxostearoyl-[acp] + NADPH + H+ <=> (3R)-3-Hydroxyoctadecanoyl-[acyl-carrier protein] + NADP+ (R07763, EC 1.1.1.100). Catalysed by 3-oxoacyl-[acyl-carrier protein] reductase: fabG, QMO75_10810.
- (3R)-3-Hydroxyoctadecanoyl-[acyl-carrier protein] <=> (2E)-Octadecenoyl-[acp]. (3R)-3-Hydroxyoctadecanoyl-[acyl-carrier protein] <=> (2E)-Octadecenoyl-[acp] + H2O (R07764, EC 2.3.1.-, 4.2.1.-). Catalysed by 3-hydroxyacyl-[acyl-carrier-protein] dehydratase: fabZ.
- (2E)-Octadecenoyl-[acp] <=> Octadecanoyl-[acyl-carrier protein]. (2E)-Octadecenoyl-[acp] + NADH + H+ <=> Octadecanoyl-[acyl-carrier protein] + NAD+ (R07765, EC 1.3.1.9). Catalysed by enoyl-[acyl-carrier protein] reductase I: fabI.
- Retinol <=> Retinal. Retinol + NAD+ <=> Retinal + NADH + H+ (R02124, EC 1.1.1.1). Catalysed by S-(hydroxymethyl)glutathione dehydrogenase / alcohol dehydrogenase: QMO75_14740.
- Links beta-Carotene and Zeaxanthin. beta-Carotene + 4 Reduced ferredoxin + 2 H+ + 2 Oxygen <=> Zeaxanthin + 4 Oxidized ferredoxin + 2 H2O (R09747, EC 1.14.15.24). Catalysed by beta-carotene 3-hydroxylase: QMO75_01580.
- CoA <=> Acyl-carrier protein. CoA + Apo-[acyl-carrier protein] <=> Adenosine 3',5'-bisphosphate + Acyl-carrier protein (R01625, EC 2.7.8.7). Catalysed by holo-[acyl-carrier protein] synthase: acpS (QMO75_13480).
- Pantetheine 4'-phosphate <=> Dephospho-CoA. Dephospho-CoA + H2O <=> Pantetheine 4'-phosphate + AMP (R03036, EC 3.6.1.9). Catalysed by nucleoside triphosphate diphosphatase: mazG (QMO75_03910).
- Acetyl-CoA <=> Malonyl-CoA. Malonyl-CoA <=> Acetyl-CoA + CO2 (R00233, EC 4.1.1.9). Catalysed by malonyl-CoA decarboxylase: QMO75_03510.
- Acetoacetyl-CoA <=> Acetoacetate. ATP + Acetoacetate + CoA <=> AMP + Diphosphate + Acetoacetyl-CoA (R01357, EC 6.2.1.16). Catalysed by acetoacetyl-CoA synthetase: QMO75_06705.
- Acetoacetyl-CoA <=> (S)-3-Hydroxybutanoyl-CoA. (S)-3-Hydroxybutanoyl-CoA + NADP+ <=> Acetoacetyl-CoA + NADPH + H+ (R01976, EC 1.1.1.157). Catalysed by 3-hydroxybutyryl-CoA dehydrogenase: QMO75_15945.
- (S)-3-Hydroxybutanoyl-CoA <=> (R)-3-Hydroxybutanoyl-CoA (R03276, EC 5.1.2.3). Catalysed by 3-hydroxyacyl-CoA dehydrogenase / enoyl-CoA hydratase / 3-hydroxybutyryl-CoA epimerase: QMO75_03820, QMO75_05640.
- (R)-3-Hydroxybutanoyl-CoA <=> Poly-beta-hydroxybutyrate. n (R)-3-Hydroxybutanoyl-CoA <=> Poly-beta-hydroxybutyrate + n CoA (R04254, EC 2.3.1.304). Catalysed by poly[(R)-3-hydroxyalkanoate] polymerase subunit PhaC: phaC (QMO75_06565), QMO75_12935.
- Poly-beta-hydroxybutyrate <=> (R)-3-((R)-3-Hydroxybutanoyloxy)butanoate. Poly-beta-hydroxybutyrate + H2O <=> Poly[(R)-3-hydroxybutanoate]x + (R)-3-((R)-3-Hydroxybutanoyloxy)butanoate (R05118, EC 3.1.1.75). Catalysed by poly(3-hydroxybutyrate) depolymerase: phaZ (QMO75_01370), phaZ (QMO75_04265).
- 3-Oxopropanoate <=> beta-Alanine. L-Alanine + 3-Oxopropanoate <=> Pyruvate + beta-Alanine (R00907, EC 2.6.1.18). Catalysed by beta-alanine--pyruvate transaminase: QMO75_15750.
- Propanoyl-CoA <=> (S)-Methylmalonyl-CoA. (S)-Methylmalonyl-CoA <=> Propanoyl-CoA + CO2 (R00923, EC 4.1.1.-). Catalysed by methylmalonyl-CoA decarboxylase: scpB (QMO75_13475).
- Methylmalonate <=> (R)-Methylmalonyl-CoA. Methylmalonate + CoA + ATP <=> (R)-Methylmalonyl-CoA + AMP + Diphosphate (R03383, EC 6.2.1.-). Catalysed by malonyl-CoA/methylmalonyl-CoA synthetase: QMO75_00845.
- Fumarate <=> L-Aspartate. L-Aspartate <=> Fumarate + Ammonia (R00490, EC 4.3.1.1). Catalysed by aspartate ammonia-lyase: QMO75_14170.
- L-Glutamate <=> L-Glutamine. L-Glutamine + H2O <=> L-Glutamate + Ammonia (R00256, EC 3.5.1.2, 6.3.5.5). Catalysed by carbamoyl-phosphate synthase large subunit: carB; carbamoyl-phosphate synthase small subunit: carA; phosphoribosylformylglycinamidine synthase subunit PurQ / glutaminase: purQ.
- L-Glutamate <=> D-Glutamate (R00260, EC 5.1.1.3). Catalysed by glutamate racemase: murI (QMO75_03605).
- 2-Oxoglutarate <=> L-Glutamate. 2 L-Glutamate + NADP+ <=> L-Glutamine + 2-Oxoglutarate + NADPH + H+ (R00114, EC 1.4.1.13). Catalysed by glutamate synthase (NADPH) large chain: gltB; glutamate synthase (NADPH) small chain: QMO75_07675.
- L-Glutamate <=> (S)-1-Pyrroline-5-carboxylate. (S)-1-Pyrroline-5-carboxylate + NAD+ + 2 H2O <=> L-Glutamate + NADH + H+ (R00707, EC 1.2.1.88). Catalysed by RHH-type transcriptional regulator, proline utilization regulon repressor / proline dehydrogenase / delta 1-pyrroline-5-carboxylate dehydrogenase: putA.
- (4R)-4-Hydroxy-2-oxoglutarate <=> L-erythro-4-Hydroxyglutamate. L-erythro-4-Hydroxyglutamate + 2-Oxoglutarate <=> (4R)-4-Hydroxy-2-oxoglutarate + L-Glutamate (R05052, EC 2.6.1.1). Catalysed by aspartate aminotransferase: QMO75_02165.
- L-erythro-4-Hydroxyglutamate <=> L-1-Pyrroline-3-hydroxy-5-carboxylate. L-1-Pyrroline-3-hydroxy-5-carboxylate + NAD+ + 2 H2O <=> L-erythro-4-Hydroxyglutamate + NADH + H+ (R04444, EC 1.2.1.88). Catalysed by RHH-type transcriptional regulator, proline utilization regulon repressor / proline dehydrogenase / delta 1-pyrroline-5-carboxylate dehydrogenase: putA.
- L-erythro-4-Hydroxyglutamate <=> L-1-Pyrroline-3-hydroxy-5-carboxylate. L-1-Pyrroline-3-hydroxy-5-carboxylate + NADP+ + 2 H2O <=> L-erythro-4-Hydroxyglutamate + NADPH + H+ (R04445, EC 1.2.1.88). Catalysed by RHH-type transcriptional regulator, proline utilization regulon repressor / proline dehydrogenase / delta 1-pyrroline-5-carboxylate dehydrogenase: putA.
- L-erythro-4-Hydroxyglutamate <=> L-4-Hydroxyglutamate semialdehyde. L-erythro-4-Hydroxyglutamate + NADH + H+ <=> L-4-Hydroxyglutamate semialdehyde + NAD+ + H2O (R05051, EC 1.2.1.88). Catalysed by RHH-type transcriptional regulator, proline utilization regulon repressor / proline dehydrogenase / delta 1-pyrroline-5-carboxylate dehydrogenase: putA.
- (4R)-4-Hydroxy-2-oxoglutarate <=> L-erythro-4-Hydroxyglutamate. D-Aspartate + (4R)-4-Hydroxy-2-oxoglutarate <=> Oxaloacetate + L-erythro-4-Hydroxyglutamate (R05053, EC 2.6.1.21). Catalysed by D-alanine transaminase: QMO75_02885.
- Glyoxylate <=> Glycolate. Glycolate + Acceptor <=> Glyoxylate + Reduced acceptor (R00476, EC 1.1.99.14). Catalysed by glycolate dehydrogenase FAD-linked subunit: QMO75_11710; glycolate dehydrogenase FAD-binding subunit: QMO75_11715; glycolate dehydrogenase iron-sulfur subunit: glcF.
- Pyridoxine <=> Pyridoxine phosphate. ATP + Pyridoxine <=> ADP + Pyridoxine phosphate (R01909, EC 2.7.1.35). Catalysed by pyridoxine kinase: pdxY (QMO75_11935).
- Ammonia <=> Hydroxylamine. Ammonia + NAD+ + H2O <=> Hydroxylamine + NADH + H+ (R00143, EC 1.7.99.1). Catalysed by hydroxylamine reductase: hcp (QMO75_06605).
- Pyruvate <=> (S)-Lactate. (S)-Lactate + 2 Ferricytochrome c <=> Pyruvate + 2 Ferrocytochrome c + 2 H+ (R00196, EC 1.1.2.3). Catalysed by L-lactate dehydrogenase (cytochrome): lldD (QMO75_05340).
- Acetate <=> Acetyl adenylate. ATP + Acetate <=> Diphosphate + Acetyl adenylate (R00316, EC 6.2.1.1). Catalysed by acetyl-CoA synthetase: acs.
- Acetyl adenylate <=> Acetyl-CoA. Acetyl adenylate + CoA <=> AMP + Acetyl-CoA (R00236, EC 6.2.1.1). Catalysed by acetyl-CoA synthetase: acs.
